Automatically generated model for Zebrafish-Muscle-wt - Zebrafish-Muscle-wt (SimonLammmm/ad-pd-retinoid): Glycerophospholipid metabolism
Organism: an organism or community that the file does not name
41 reactions.
The model file names no subsystems; reactions are grouped by the subsystem or pathway that their identifiers have in BiGG, VMH, KEGG or MetaCyc, so a group may be only a fragment of its pathway.

- H2O [cytoplasm] + Phosphatidylcholine [Golgi apparatus lumen] -> Choline [cytoplasm] + Phosphatidate [Golgi apparatus lumen]. Phosphatidylcholine phosphatidohydrolase [Golgi membrane] (EC 3.1.4.4), no gene assigned. KEGG R01310.
- ATP + Choline -> ADP + Choline phosphate C5H13NO4P in the cytoplasm. ATP:choline phosphotransferase [cytosol] (EC 2.7.1.32), no gene assigned. KEGG R01021.
- CTP + Choline phosphate C5H13NO4P -> Diphosphate + CDPcholine C14H25N4O11P2 in the cytoplasm. CTP:choline-phosphate cytidylyltransferase [cytosol] (EC 2.7.7.15), no gene assigned. KEGG R01890.
- Diacylglycerol + CDPcholine C14H25N4O11P2 -> CMP + Phosphatidylcholine in the cytoplasm. CDP-choline:1,2-diacyl-sn-glycerol cholinephosphotransferase [endoplasmic reticulum membrane] (EC 2.7.8.2), no gene assigned. KEGG R01321.
- H2O + Phosphatidylcholine -> Choline + Phosphatidate in the cytoplasm. Phosphatidylcholine phosphatidohydrolase [cytosol] (EC 3.1.4.4), no gene assigned. KEGG R01310.
- CTP [cytoplasm] + Phosphatidate [cytoplasm] -> Diphosphate [cytoplasm] + CDP-1,2-diacylglycerol [membrane]. CTP:phosphatidate cytidyltransferase [endoplasmic reticulum membrane] (EC 2.7.7.41), no gene assigned. KEGG R01799.
- Myo-Inositol [cytoplasm] + CDP-1,2-diacylglycerol [membrane] -> CMP [cytoplasm] + 1-Phosphatidyl-D-myo-inositol [membrane]. CDP-diacylglycerol:myo-inositol 3-phosphatidyltransferase [Golgi membrane] (EC 2.7.8.11), no gene assigned. KEGG R01802.
- CDP-1,2-diacylglycerol [membrane] + Phosphatidylglycerol [cytoplasm] <-> CMP [cytoplasm] + Cardiolipin [membrane]. CDP-diacylglycerol:phosphatidylglycerol 3-phosphatidyltransferase [mitochondrial inner membrane], no gene assigned. KEGG R02030.
- 2 Phosphatidylglycerol [cytoplasm] <-> Glycerol [cytoplasm] + Cardiolipin [membrane]. [mitochondrial inner membrane], no gene assigned. KEGG R07390.
- H2O [cytoplasm] + Phosphatidylcholine [cytoplasm] -> Fatty acid [cytoplasm] + 2-Lysolecithin [membrane]. Phosphatidylcholine 2-acylhydrolase [cytosol] (EC 3.1.1.4), no gene assigned. KEGG R01315.
- Acyl-CoA [cytoplasm] + 2-Lysolecithin [membrane] -> CoA [cytoplasm] + Phosphatidylcholine [endoplasmic reticulum membrane]. Acyl-CoA:1-acyl-sn-glycero-3-phosphocholine O-acyltransferase [endoplasmic reticulum membrane] (EC 2.3.1.23), no gene assigned. KEGG R01318.
- H2O [cytoplasm] + 2-Lysolecithin [membrane] -> Fatty acid [cytoplasm] + Sn-Glycero-3-phosphocholine [cytoplasm]. 1-Acyl-sn-glycero-3-phosphocholine acylhydrolase [endoplasmic reticulum membrane] (EC 3.1.1.5), no gene assigned. KEGG R02746.
- H2O [cytoplasm] + 1-Acyl-sn-glycero-3-phosphoethanolamine [membrane] <-> Fatty acid [cytoplasm] + Sn-Glycero-3-phosphoethanolamine [cytoplasm]. 1-Acyl-sn-glycero-3-phosphoethanolamine aldehydohydrolase [endoplasmic reticulum membrane] (EC 3.1.1.5), no gene assigned. KEGG R03416.
- H2O [cytoplasm] + 1-Acyl-sn-glycero-3-phosphoethanolamine [membrane] <-> Fatty acid [cytoplasm] + Sn-Glycero-3-phosphoethanolamine [cytoplasm]. 1-Acyl-sn-glycero-3-phosphoethanolamine aldehydohydrolase [plasma membrane] (EC 3.1.1.5), no gene assigned. KEGG R03416.
- H2O + 2-Acyl-sn-glycero-3-phosphoethanolamine <-> Fatty acid + Sn-Glycero-3-phosphoethanolamine in the cytoplasm. L-2-Lysophosphatidylethanolamine aldehydohydrolase [endoplasmic reticulum membrane] (EC 3.1.1.5), no gene assigned. KEGG R03417.
- H2O + 2-Acyl-sn-glycero-3-phosphoethanolamine <-> Fatty acid + Sn-Glycero-3-phosphoethanolamine in the cytoplasm. L-2-Lysophosphatidylethanolamine aldehydohydrolase [plasma membrane] (EC 3.1.1.5), no gene assigned. KEGG R03417.
- H2O + Sn-Glycero-3-phosphocholine -> H+ + Glycerol 3-phosphate + Choline in the cytoplasm. Glycerophosphodiester phosphodiesterase  [cytosol] (EC 3.1.4.46), no gene assigned. KEGG R01030.
- NAD+ + Glycerol 3-phosphate <-> NADH + H+ + Dihydroxyacetone phosphate in the cytoplasm. sn-Glycerol-3-phosphate:NAD+ 2-oxidoreductase [cytosol] (EC 1.1.1.8), no gene assigned. KEGG R00842.
- H2O [cytoplasm] + 2-Lysolecithin [membrane] -> Fatty acid [cytoplasm] + Sn-Glycero-3-phosphocholine [cytoplasm]. 1-Acyl-sn-glycero-3-phosphocholine acylhydrolase [plasma membrane] (EC 3.1.1.5), no gene assigned. KEGG R02746.
- L-Serine [cytoplasm] + Phosphatidylcholine [cytoplasm] -> Choline [cytoplasm] + Phosphatidylserine [membrane]. phosphatidylserine synthase 1 [plasma membrane], no gene assigned. KEGG R07377.
- H2O + Choline phosphate C5H13NO4P -> Phosphate + Choline in the cytoplasm. Phosphocholine phosphohydrolase [cytosol] (EC 3.1.3.75), no gene assigned. KEGG R06871.
- H2O [extracellular space] + Phosphatidylcholine [extracellular space] -> 2-Lysolecithin [membrane] + R total [extracellular space]. Phosphatidylcholine 2-acylhydrolase [extracellular] (EC 3.1.1.4), no gene assigned. KEGG R01315.
- H2O [cytoplasm] + Phosphatidylethanolamine [Golgi apparatus lumen] -> Ethanolamine [cytoplasm] + Phosphatidate [Golgi apparatus lumen]. Phosphatidylethanolamine phosphatidohydrolase [Golgi membrane] (EC 3.1.4.4), no gene assigned. KEGG R02051.
- ATP + Ethanolamine -> ADP + Ethanolamine phosphate C2H7NO4P in the cytoplasm. ATP:ethanolamine O-phosphotransferase [cytosol] (EC 2.7.1.82), no gene assigned. KEGG R01468.
- CTP + Ethanolamine phosphate C2H7NO4P -> Diphosphate + CDPethanolamine C11H19N4O11P2 in the cytoplasm. CTP:ethanolamine-phosphate cytidylyltransferase [cytosol] (EC 2.7.7.14), no gene assigned. KEGG R02038.
- Diacylglycerol [cytoplasm] + CDPethanolamine C11H19N4O11P2 [cytoplasm] -> CMP [cytoplasm] + Phosphatidylethanolamine [endoplasmic reticulum membrane]. CDPethanolamine:1,2-diacylglycerol ethanolaminephosphotransferase [endoplasmic reticulum membrane] (EC 2.7.8.1), no gene assigned. KEGG R02057.
- Diacylglycerol + CDPethanolamine C11H19N4O11P2 -> CMP + Phosphatidylethanolamine in the cytoplasm. CDPethanolamine:1,2-diacylglycerol ethanolaminephosphotransferase [plasma membrane] (EC 2.7.8.1), no gene assigned. KEGG R02057.
- H2O + Phosphatidylethanolamine -> Ethanolamine + Phosphatidate in the cytoplasm. Phosphatidylethanolamine phosphatidohydrolase [cytosol] (EC 3.1.4.4), no gene assigned. KEGG R02051.
- H2O [cytoplasm] + Phosphatidylethanolamine [cytoplasm] -> Fatty acid [cytoplasm] + 1-Acyl-sn-glycero-3-phosphoethanolamine [membrane]. Phosphatidylethanolamine 2-acylhydrolase [cytosol] (EC 3.1.1.4), no gene assigned. KEGG R02053.
- Acyl-CoA [cytoplasm] + 1-Acyl-sn-glycero-3-phosphoethanolamine [membrane] -> CoA [cytoplasm] + Phosphatidylethanolamine [endoplasmic reticulum membrane]. Acyl-CoA:1-acyl-sn-glycero-3-phosphoethanolamine O-acyltransferase [endoplasmic reticulum membrane] (EC 2.3.1.23, 2.3.1.51), no gene assigned. KEGG R04480.
- L-Serine [cytoplasm] + Phosphatidylethanolamine [cytoplasm] -> Ethanolamine [cytoplasm] + Phosphatidylserine [membrane]. phosphatidyl serine synthase family protein [plasma membrane], no gene assigned. KEGG R07376.
- H2O + Ethanolamine phosphate C2H7NO4P -> Phosphate + Ethanolamine in the cytoplasm. Phosphoethanolamine phosphohydrolase [cytosol] (EC 3.1.3.75), no gene assigned. KEGG R06870.
- H2O [extracellular space] + Phosphatidylethanolamine [extracellular space] -> 1-Acyl-sn-glycero-3-phosphoethanolamine [membrane] + R total [extracellular space]. Phosphatidylethanolamine 2-acylhydrolase [extracellular] (EC 3.1.1.4), no gene assigned. KEGG R02053.
- Phosphatidylserine [mitochondrial inner membrane] -> CO2 [mitochondrial matrix] + Phosphatidylethanolamine [mitochondrial matrix]. Phosphatidyl-L-serine carboxy-lyase [mitochondrial inner membrane] (EC 4.1.1.65), no gene assigned. KEGG R02055.
- S-Adenosyl-L-methionine + Phosphatidylethanolamine <-> S-Adenosyl-L-homocysteine + Phosphatidylcholine in the mitochondrial matrix. S-Adenosyl-L-methionine:phosphatidylethanolamine N-methyltransferase [mitochondrial inner membrane] (EC 2.1.1.17), no gene assigned. KEGG R02056.
- H2O + Phosphatidylcholine -> Choline + Phosphatidate in the mitochondrial matrix. Phosphatidylcholine phosphatidohydrolase [plasma membrane] (EC 3.1.4.4), no gene assigned. KEGG R01310.
- CTP [mitochondrial matrix] + Phosphatidate [mitochondrial matrix] -> Diphosphate [mitochondrial matrix] + CDP-1,2-diacylglycerol [membrane]. CTP:phosphatidate cytidyltransferase [mitochondrial inner membrane] (EC 2.7.7.41), no gene assigned. KEGG R01799.
- H2O [cytoplasm] + 1-Lysophosphatidylcholine [membrane] -> Fatty acid [cytoplasm] + Sn-Glycero-3-phosphocholine [cytoplasm]. 2-Acyl-sn-glycero-3-phosphocholine acylhydrolase [endoplasmic reticulum membrane] (EC 3.1.1.5), no gene assigned. KEGG R02747.
- H2O [cytoplasm] + 1-Lysophosphatidylcholine [membrane] -> Fatty acid [cytoplasm] + Sn-Glycero-3-phosphocholine [cytoplasm]. 2-Acyl-sn-glycero-3-phosphocholine acylhydrolase [plasma membrane] (EC 3.1.1.5), no gene assigned. KEGG R02747.
- H2O [cytoplasm] + 1-alkyl 2-acteylglycerol 3-phosphocholine, Platelet-activating factor [cytoplasm] -> Acetate [cytoplasm] + 1-Alkyl-sn-glycero-3-phosphocholine [membrane]. 1-Alkyl-2-acetyl-sn-glycero-3-phosphocholine acetohydrolase [cytosol] (EC 3.1.1.47), no gene assigned. KEGG R04452.
- Acetyl-CoA [cytoplasm] + 1-Alkyl-sn-glycero-3-phosphocholine [membrane] -> CoA [cytoplasm] + 1-alkyl 2-acteylglycerol 3-phosphocholine, Platelet-activating factor [membrane]. Acetyl-CoA:1-alkyl-sn-glycero-3-phosphocholine 2-O-acetyltransferase [endoplasmic reticulum membrane] (EC 2.3.1.23, 2.3.1.67), no gene assigned. KEGG R03437.